AGORA2 Salmonella enterica subsp enterica serovar Agona str 56 O 08: Fatty acid synthesis
Organism: Salmonella enterica subsp enterica serovar Agona str 56 O 08
131 reactions and 11 genes.

- 2-methylpropionyl-ACP,isobutyryl-ACP + H+ + Malonyl-[acyl-carrier protein] → 4-methyl-3-oxo-pentanoyl-ACP + acyl carrier protein + CO2 in the cytosol. 2-methylpropionyl-ACPmalonyl-[acyl-carrier-protein] C-acyltransferase (decarboxylating) (EC 2.3.1.41), encoded by SA56_RS20595 and SA56_RS20615.
- 4-methyl-3-oxo-pentanoyl-ACP + H+ + NADPH ⇌ 4-methyl-3-hydroxy-pentanoyl-ACP + NADP+ in the cytosol. 4-methyl-3-oxo-pentanoyl-ACPNADP+ oxidoreductase (EC 1.1.1.100), encoded by SA56_RS20605.
- 3-methylbutanoyl-ACP,isovaleryl-ACP + H+ + Malonyl-[acyl-carrier protein] → 5-methyl-3-oxo-hexanoyl-ACP + acyl carrier protein + CO2 in the cytosol. 3-methylbutanoyl-ACPmalonyl-[acyl-carrier-protein] C-acyltransferase (decarboxylating) (EC 2.3.1.41), encoded by SA56_RS20615 and SA56_RS20595.
- 5-methyl-3-oxo-hexanoyl-ACP + H+ + NADPH ⇌ 5-methyl-3-hydroxy-hexanoyl-ACP + NADP+ in the cytosol. 5-methyl-3-oxo-hexanoyl-ACPNADP+ oxidoreductase (EC 1.1.1.100), encoded by SA56_RS20605.
- 5-methyl-3-hydroxy-hexanoyl-ACP → 5-methyl-trans-hex-2-enoyl-ACP + H2O in the cytosol. 5-methyl-3-hydroxy-hexanoyl-ACP hydro-lyase (EC 4.2.1.59), no gene assigned.
- 5-methyl-trans-hex-2-enoyl-ACP + H+ + NADH → 5-methyl-hexanoyl-ACP + NAD+ in the cytosol. 5-methyl-trans-hex-2-enoyl-ACPNAD+ oxidoreductase (A-specific) (EC 1.3.1.9), encoded by SA56_RS18410.
- 5-methyl-hexanoyl-ACP + H+ + Malonyl-[acyl-carrier protein] → 7-methyl-3-oxo-octanoyl-ACP + acyl carrier protein + CO2 in the cytosol. 5-methyl-hexanoyl-ACPmalonyl-[acyl-carrier-protein] C-acyltransferase (decarboxylating) (EC 2.3.1.41), encoded by SA56_RS20595 and SA56_RS20615.
- 7-methyl-3-oxo-octanoyl-ACP + H+ + NADPH ⇌ 7-methyl-3-hydroxy-octanoyl-ACP + NADP+ in the cytosol. 7-methyl-3-oxo-octanoyl-ACPNADP+ oxidoreductase (EC 1.1.1.100), encoded by SA56_RS20605.
- 7-methyl-3-hydroxy-octanoyl-ACP → 7-methyl-trans-oct-2-enoyl-ACP + H2O in the cytosol. 7-methyl-3-hydroxy-octanoyl-ACP hydro-lyase (EC 4.2.1.59), no gene assigned.
- 7-methyl-trans-oct-2-enoyl-ACP + H+ + NADH → 7-methyl-octanoyl-ACP + NAD+ in the cytosol. 7-methyl-trans-oct-2-enoyl-ACPNAD+ oxidoreductase (A-specific) (EC 1.3.1.9), encoded by SA56_RS18410.
- 7-methyl-octanoyl-ACP + H+ + Malonyl-[acyl-carrier protein] → 9-methyl-3-oxo-decanoyl-ACP + acyl carrier protein + CO2 in the cytosol. 7-methyl-octanoyl-ACPmalonyl-[acyl-carrier-protein] C-acyltransferase (decarboxylating) (EC 2.3.1.41), encoded by SA56_RS20595 and SA56_RS20615.
- 9-methyl-3-oxo-decanoyl-ACP + H+ + NADPH ⇌ 9-methyl-3-hydroxy-decanoyl-ACP + NADP+ in the cytosol. 9-methyl-3-oxo-decanoyl-ACPNADP+ oxidoreductase (EC 1.1.1.100), encoded by SA56_RS20605.
- 9-methyl-3-hydroxy-decanoyl-ACP → 9-methyl-trans-dec-2-enoyl-ACP + H2O in the cytosol. 9-methyl-3-hydroxy-decanoyl-ACP hydro-lyase (EC 4.2.1.59), no gene assigned.
- 9-methyl-trans-dec-2-enoyl-ACP + H+ + NADH → 9-methyl-decanoyl-ACP + NAD+ in the cytosol. 9-methyl-trans-dec-2-enoyl-ACPNAD+ oxidoreductase (A-specific) (EC 1.3.1.9), encoded by SA56_RS18410.
- 9-methyl-decanoyl-ACP + H+ + Malonyl-[acyl-carrier protein] → 11-methyl-3-oxo-dodecanoyl-ACP + acyl carrier protein + CO2 in the cytosol. 9-methyl-decanoyl-ACPmalonyl-[acyl-carrier-protein] C-acyltransferase (decarboxylating) (EC 2.3.1.41), encoded by SA56_RS20595 and SA56_RS20615.
- 11-methyl-3-oxo-dodecanoyl-ACP + H+ + NADPH ⇌ 11-methyl-3-hydroxy-dodecanoyl-ACP + NADP+ in the cytosol. 11-methyl-3-oxo-dodecanoyl-ACPNADP+ oxidoreductase (EC 1.1.1.100), encoded by SA56_RS20605.
- 11-methyl-3-hydroxy-dodecanoyl-ACP → 11-methyl-trans-dodec-2-enoyl-ACP + H2O in the cytosol. 11-methyl-3-hydroxy-dodecanoyl-ACP hydro-lyase (EC 4.2.1.59), no gene assigned.
- 11-methyl-trans-dodec-2-enoyl-ACP + H+ + NADH → 11-methyl-dodecanoyl-ACP + NAD+ in the cytosol. 11-methyl-trans-dodec-2-enoyl-ACPNAD+ oxidoreductase (A-specific) (EC 1.3.1.9), encoded by SA56_RS18410.
- 11-methyl-dodecanoyl-ACP + H+ + Malonyl-[acyl-carrier protein] → 13-methyl-3-oxo-tetra-decanoyl-ACP + acyl carrier protein + CO2 in the cytosol. 11-methyl-dodecanoyl-ACPmalonyl-[acyl-carrier-protein] C-acyltransferase (decarboxylating) (EC 2.3.1.41), encoded by SA56_RS20595 and SA56_RS20615.
- 13-methyl-3-oxo-tetra-decanoyl-ACP + H+ + NADPH ⇌ 13-methyl-3-hydroxy-tetra-decanoyl-ACP + NADP+ in the cytosol. 13-methyl-3-oxo-tetra-decanoyl-ACPNADP+ oxidoreductase (EC 1.1.1.100), encoded by SA56_RS20605.
- 13-methyl-3-hydroxy-tetra-decanoyl-ACP → 13-methyl-trans-tetra-dec-2-enoyl-ACP + H2O in the cytosol. 13-methyl-3-hydroxy-tetra-decanoyl-ACP hydro-lyase (EC 4.2.1.59), no gene assigned.
- 13-methyl-trans-tetra-dec-2-enoyl-ACP + H+ + NADH → 13-methyl-tetra-decanoyl-ACP + NAD+ in the cytosol. 13-methyl-trans-tetra-dec-2-enoyl-ACPNAD+ oxidoreductase (A-specific) (EC 1.3.1.9), encoded by SA56_RS18410.
- 13-methyl-tetra-decanoyl-ACP + H+ + Malonyl-[acyl-carrier protein] → 15-methyl-3-oxo-hexa-decanoyl-ACP + acyl carrier protein + CO2 in the cytosol. 13-methyl-tetra-decanoyl-ACPmalonyl-[acyl-carrier-protein] C-acyltransferase (decarboxylating) (EC 2.3.1.41), encoded by SA56_RS20595 and SA56_RS20615.
- 15-methyl-3-oxo-hexa-decanoyl-ACP + H+ + NADPH ⇌ 15-methyl-3-hydroxy-hexa-decanoyl-ACP + NADP+ in the cytosol. 15-methyl-3-oxo-hexa-decanoyl-ACPNADP+ oxidoreductase (EC 1.1.1.100), encoded by SA56_RS20605.
- 15-methyl-3-hydroxy-hexa-decanoyl-ACP → 15-methyl-trans-hexa-dec-2-enoyl-ACP + H2O in the cytosol. 15-methyl-3-hydroxy-hexa-decanoyl-ACP hydro-lyase (EC 4.2.1.59), no gene assigned.
- 15-methyl-trans-hexa-dec-2-enoyl-ACP + H+ + NADH → 15-methyl-hexa-decanoyl-ACP + NAD+ in the cytosol. 15-methyl-trans-hexa-dec-2-enoyl-ACPNAD+ oxidoreductase (A-specific) (EC 1.3.1.9), encoded by SA56_RS18410.
- 2-methylbutanoyl-ACP,2-methylbutyryl-ACP + H+ + Malonyl-[acyl-carrier protein] → 4-methyl-3-oxo-hexanoyl-ACP + acyl carrier protein + CO2 in the cytosol. 4-methyl-3-oxo-hexanoyl-ACPmalonyl-[acyl-carrier-protein] C-acyltransferase (decarboxylating) (EC 2.3.1.41), encoded by SA56_RS20595 and SA56_RS20615.
- 4-methyl-3-oxo-hexanoyl-ACP + H+ + NADPH ⇌ 4-methyl-3-hydroxy-hexanoyl-ACP + NADP+ in the cytosol. 4-methyl-3-oxo-hexanoyl-ACPNADP+ oxidoreductase (EC 1.1.1.100), encoded by SA56_RS20605.
- 4-methyl-3-hydroxy-hexanoyl-ACP → 4-methyl-trans-hex-2-enoyl-ACP + H2O in the cytosol. 4-methyl-3-hydroxy-hexanoyl-ACP hydro-lyase (EC 4.2.1.59), no gene assigned.
- 4-methyl-trans-hex-2-enoyl-ACP + H+ + NADH → 4-methyl-hexanoyl-ACP + NAD+ in the cytosol. 4-methyl-trans-hex-2-enoyl-ACPNAD+ oxidoreductase (A-specific) (EC 1.3.1.9), encoded by SA56_RS18410.
- 4-methyl-hexanoyl-ACP + H+ + Malonyl-[acyl-carrier protein] → 6-methyl-3-oxo-octanoyl-ACP + acyl carrier protein + CO2 in the cytosol. 4-methyl-hexanoyl-ACPmalonyl-[acyl-carrier-protein] C-acyltransferase (decarboxylating) (EC 2.3.1.41), encoded by SA56_RS20595 and SA56_RS20615.
- 6-methyl-3-oxo-octanoyl-ACP + H+ + NADPH ⇌ 6-methyl-3-hydroxy-octanoyl-ACP + NADP+ in the cytosol. 6-methyl-3-oxo-octanoyl-ACPNADP+ oxidoreductase (EC 1.1.1.100), encoded by SA56_RS20605.
- 6-methyl-3-hydroxy-octanoyl-ACP → 6-methyl-trans-oct-2-enoyl-ACP + H2O in the cytosol. 6-methyl-3-hydroxy-octanoyl-ACP hydro-lyase (EC 4.2.1.59), no gene assigned.
- 6-methyl-trans-oct-2-enoyl-ACP + H+ + NADH → 6-methyl-octanoyl-ACP + NAD+ in the cytosol. 6-methyl-trans-oct-2-enoyl-ACPNAD+ oxidoreductase (A-specific) (EC 1.3.1.9), encoded by SA56_RS18410.
- 6-methyl-octanoyl-ACP + H+ + Malonyl-[acyl-carrier protein] → 8-methyl-3-oxo-decanoyl-ACP + acyl carrier protein + CO2 in the cytosol. 6-methyl-octanoyl-ACPmalonyl-[acyl-carrier-protein] C-acyltransferase (decarboxylating) (EC 2.3.1.41), encoded by SA56_RS20615 and SA56_RS20595.
- 8-methyl-3-oxo-decanoyl-ACP + H+ + NADPH ⇌ 8-methyl-3-hydroxy-decanoyl-ACP + NADP+ in the cytosol. 8-methyl-3-oxo-decanoyl-ACPNADP+ oxidoreductase (EC 1.1.1.100), encoded by SA56_RS20605.
- 8-methyl-3-hydroxy-decanoyl-ACP → 8-methyl-trans-dec-2-enoyl-ACP + H2O in the cytosol. 8-methyl-3-hydroxy-decanoyl-ACP hydro-lyase (EC 4.2.1.59), no gene assigned.
- 8-methyl-trans-dec-2-enoyl-ACP + H+ + NADH → 8-methyl-decanoyl-ACP + NAD+ in the cytosol. 8-methyl-trans-dec-2-enoyl-ACPNAD+ oxidoreductase (A-specific) (EC 1.3.1.9), encoded by SA56_RS18410.
- 8-methyl-decanoyl-ACP + H+ + Malonyl-[acyl-carrier protein] → 10-methyl-3-oxo-dodecanoyl-ACP + acyl carrier protein + CO2 in the cytosol. 8-methyl-decanoyl-ACPmalonyl-[acyl-carrier-protein] C-acyltransferase (decarboxylating) (EC 2.3.1.41), encoded by SA56_RS20615 and SA56_RS20595.
- 10-methyl-3-oxo-dodecanoyl-ACP + H+ + NADPH ⇌ 10-methyl-3-hydroxy-dodecanoyl-ACP + NADP+ in the cytosol. 10-methyl-3-oxo-dodecanoyl-ACPNADP+ oxidoreductase (EC 1.1.1.100), encoded by SA56_RS20605.
- 10-methyl-3-hydroxy-dodecanoyl-ACP → 10-methyl-trans-dodec-2-enoyl-ACP + H2O in the cytosol. 10-methyl-3-hydroxy-dodecanoyl-ACP hydro-lyase (EC 4.2.1.59), no gene assigned.
- 10-methyl-trans-dodec-2-enoyl-ACP + H+ + NADH → 10-methyl-dodecanoyl-ACP + NAD+ in the cytosol. 10-methyl-trans-dodec-2-enoyl-ACPNAD+ oxidoreductase (A-specific) (EC 1.3.1.9), encoded by SA56_RS18410.
- 10-methyl-dodecanoyl-ACP + H+ + Malonyl-[acyl-carrier protein] → 12-methyl-3-oxo-tetra-decanoyl-ACP + acyl carrier protein + CO2 in the cytosol. 10-methyl-dodecanoyl-ACPmalonyl-[acyl-carrier-protein] C-acyltransferase (decarboxylating) (EC 2.3.1.41), encoded by SA56_RS20615 and SA56_RS20595.
- 12-methyl-3-oxo-tetra-decanoyl-ACP + H+ + NADPH ⇌ 12-methyl-3-hydroxy-tetra-decanoyl-ACP + NADP+ in the cytosol. 12-methyl-3-oxo-tetra-decanoyl-ACPNADP+ oxidoreductase (EC 1.1.1.100), encoded by SA56_RS20605.
- 12-methyl-3-hydroxy-tetra-decanoyl-ACP → 12-methyl-trans-tetra-dec-2-enoyl-ACP + H2O in the cytosol. 12-methyl-3-hydroxy-tetra-decanoyl-ACP hydro-lyase (EC 4.2.1.59), no gene assigned.
- 12-methyl-trans-tetra-dec-2-enoyl-ACP + H+ + NADH → 12-methyl-tetra-decanoyl-ACP + NAD+ in the cytosol. 12-methyl-trans-tetra-dec-2-enoyl-ACPNAD+ oxidoreductase (A-specific) (EC 1.3.1.9), encoded by SA56_RS18410.
- 12-methyl-tetra-decanoyl-ACP + H+ + Malonyl-[acyl-carrier protein] → 14-methyl-3-oxo-hexa-decanoyl-ACP + acyl carrier protein + CO2 in the cytosol. 12-methyl-tetra-decanoyl-ACPmalonyl-[acyl-carrier-protein] C-acyltransferase (decarboxylating) (EC 2.3.1.41), encoded by SA56_RS20615 and SA56_RS20595.
- 14-methyl-3-oxo-hexa-decanoyl-ACP + H+ + NADPH ⇌ 14-methyl-3-hydroxy-hexa-decanoyl-ACP + NADP+ in the cytosol. 14-methyl-3-oxo-hexa-decanoyl-ACPNADP+ oxidoreductase (EC 1.1.1.100), encoded by SA56_RS20605.
- 14-methyl-3-hydroxy-hexa-decanoyl-ACP → 14-methyl-trans-hexa-dec-2-enoyl-ACP + H2O in the cytosol. 14-methyl-3-hydroxy-hexa-decanoyl-ACP hydro-lyase (EC 4.2.1.59), no gene assigned.
- 14-methyl-trans-hexa-dec-2-enoyl-ACP + H+ + NADH → 14-methyl-hexa-decanoyl-ACP + NAD+ in the cytosol. 14-methyl-trans-hexa-dec-2-enoyl-ACPNAD+ oxidoreductase (A-specific) (EC 1.3.1.9), encoded by SA56_RS18410.
- 10-methyl-trans-undec-2-enoyl-ACP + H+ + NADH → 10-methyl-undecanoyl-ACP + NAD+ in the cytosol. 10-methyl-trans-undec-2-enoyl-ACPNAD+ oxidoreductase (A-specific) (EC 1.3.1.9), encoded by SA56_RS18410.
- 10-methyl-undecanoyl-ACP + H+ + Malonyl-[acyl-carrier protein] → 12-methyl-3-oxo-tridecanoyl-ACP + acyl carrier protein + CO2 in the cytosol. 10-methyl-undecanoyl-ACPmalonyl-[acyl-carrier-protein] C-acyltransferase (decarboxylating) (EC 2.3.1.41), encoded by SA56_RS20615 and SA56_RS20595.
- 12-methyl-3-oxo-tridecanoyl-ACP + H+ + NADPH ⇌ 12-methyl-3-hydroxy-tridecanoyl-ACP + NADP+ in the cytosol. 12-methyl-3-oxo-tridecanoyl-ACPNADP+ oxidoreductase (EC 1.1.1.100), encoded by SA56_RS20605.
- 12-methyl-trans-tridec-2-enoyl-ACP + H+ + NADH → 12-methyl-tridecanoyl-ACP + NAD+ in the cytosol. 12-methyl-trans-tridec-2-enoyl-ACPNAD+ oxidoreductase (A-specific) (EC 1.3.1.9), encoded by SA56_RS18410.
- 12-methyl-tridecanoyl-ACP + H+ + Malonyl-[acyl-carrier protein] → 14-methyl-3-oxo-pentadecanoyl-ACP + acyl carrier protein + CO2 in the cytosol. 12-methyl-tridecanoyl-ACPmalonyl-[acyl-carrier-protein] C-acyltransferase (decarboxylating) (EC 2.3.1.41), encoded by SA56_RS20615 and SA56_RS20595.
- 14-methyl-3-oxo-pentadecanoyl-ACP + H+ + NADPH ⇌ 14-methyl-3-hydroxy-pentadecanoyl-ACP + NADP+ in the cytosol. 14-methyl-3-oxo-pentadecanoyl-ACPNADP+ oxidoreductase (EC 1.1.1.100), encoded by SA56_RS20605.
- 14-methyl-trans-pentadec-2-enoyl-ACP + H+ + NADH → 14-methyl-pentadecanoyl-ACP + NAD+ in the cytosol. 14-methyl-trans-pentadec-2-enoyl-ACPNAD+ oxidoreductase (A-specific) (EC 1.3.1.9), encoded by SA56_RS18410.
- 4-methyl-trans-pent-2-enoyl-ACP + H+ + NADH → 4-methyl-pentanoyl-ACP + NAD+ in the cytosol. 4-methyl-trans-pent-2-enoyl-ACPNAD+ oxidoreductase (A-specific) (EC 1.3.1.9), encoded by SA56_RS18410.
- 4-methyl-pentanoyl-ACP + H+ + Malonyl-[acyl-carrier protein] → 6-methyl-3-oxo-heptanoyl-ACP + acyl carrier protein + CO2 in the cytosol. 4-methyl-pentanoyl-ACPmalonyl-[acyl-carrier-protein] C-acyltransferase (decarboxylating) (EC 2.3.1.41), encoded by SA56_RS20595 and SA56_RS20615.
- 6-methyl-3-oxo-heptanoyl-ACP + H+ + NADPH ⇌ 6-methyl-3-hydroxy-heptanoyl-ACP + NADP+ in the cytosol. 6-methyl-3-oxo-heptanoyl-ACPNADP+ oxidoreductase (EC 1.1.1.100), encoded by SA56_RS20605.
- 6-methyl-trans-hept-2-enoyl-ACP + H+ + NADH → 6-methyl-heptanoyl-ACP + NAD+ in the cytosol. 6-methyl-trans-hept-2-enoyl-ACPNAD+ oxidoreductase (A-specific) (EC 1.3.1.9), encoded by SA56_RS18410.
- 6-methyl-heptanoyl-ACP + H+ + Malonyl-[acyl-carrier protein] → 8-methyl-3-oxo-nonanoyl-ACP + acyl carrier protein + CO2 in the cytosol. 6-methyl-heptanoyl-ACPmalonyl-[acyl-carrier-protein] C-acyltransferase (decarboxylating) (EC 2.3.1.41), encoded by SA56_RS20615 and SA56_RS20595.
- 8-methyl-3-oxo-nonanoyl-ACP + H+ + NADPH ⇌ 8-methyl-3-hydroxy-nonanoyl-ACP + NADP+ in the cytosol. 8-methyl-3-oxo-nonanoyl-ACPNADP+ oxidoreductase (EC 1.1.1.100), encoded by SA56_RS20605.
- 8-methyl-trans-non-2-enoyl-ACP + H+ + NADH → 8-methyl-nonanoyl-ACP + NAD+ in the cytosol. 8-methyl-trans-non-2-enoyl-ACPNAD+ oxidoreductase (A-specific) (EC 1.3.1.9), encoded by SA56_RS18410.
- 8-methyl-nonanoyl-ACP + H+ + Malonyl-[acyl-carrier protein] → 10-methyl-3-oxo-undecanoyl-ACP + acyl carrier protein + CO2 in the cytosol. 8-methyl-nonanoyl-ACPmalonyl-[acyl-carrier-protein] C-acyltransferase (decarboxylating) (EC 2.3.1.41), encoded by SA56_RS20595 and SA56_RS20615.
- 10-methyl-3-oxo-undecanoyl-ACP + H+ + NADPH ⇌ 10-methyl-3-hydroxy-undecanoyl-ACP + NADP+ in the cytosol. 10-methyl-3-oxo-undecanoyl-ACPNADP+ oxidoreductase (EC 1.1.1.100), encoded by SA56_RS20605.
- 2-Methylprop-2-enoyl-CoA + H2O → (S)-3-Hydroxyisobutyryl-CoA in the cytosol. 3-hydroxyacyl-CoA dehydratase (3-hydroxyisobutyryl-CoA) (EC 4.2.1.17), encoded by SA56_RS07575 or SA56_RS24735.
- 2-methylcrotonoyl-CoA(4-) + H2O ⇌ (2S,3S)-3-hydroxy-2-methylbutanoyl-CoA(4-) in the cytosol. 2-Methylprop-2-enoyl-CoA (2-Methylbut-2-enoyl-CoA) (EC 4.2.1.17), encoded by SA56_RS07575 or SA56_RS24735.
- (2S,3S)-3-hydroxy-2-methylbutanoyl-CoA(4-) + NAD+ ⇌ 2-methylacetoacetyl-CoA(4-) + H+ + NADH in the cytosol. 3-hydroxyacyl-CoA dehydrogenase (2-Methylacetoacetyl-CoA) (EC 1.1.1.35), encoded by ((SA56_RS24735 or SA56_RS07575) and unknown gene) or (SA56_RS24735 or SA56_RS07575).
- ATP + CoA + tetradecanoate (n-C14:0) → AMP + Diphosphate + Tetradecanoyl-CoA (n-C14:0CoA) in the cytosol. Fatty-Acid- Coenzyme A Ligase (Tetradecanoate) (EC 6.2.1.3), encoded by WP_001532413.1 or SA56_RS16705.
- ATP + CoA + Hexadecanoate (n-C16:0) → AMP + Palmitoyl-CoA (n-C16:0CoA) + Diphosphate in the cytosol. C160 Fatty Acid Activation (EC 6.2.1.3), encoded by WP_001532413.1 or SA56_RS16705.
- ATP + CoA + Hexadecenoate (n-C16:1) ⇌ AMP + Hexadecenoyl-CoA (n-C16:1CoA) + Diphosphate in the cytosol. Fatty-Acid- Coenzyme A Ligase (Hexadecenoate), encoded by WP_001532413.1 or SA56_RS16705.
- ATP + CoA + octadecanoate (n-C18:0) → AMP + Diphosphate + Stearoyl-CoA (n-C18:0CoA) in the cytosol. C180 Fatty Acid Activation (EC 6.2.1.3), encoded by WP_001532413.1 or SA56_RS16705.
- ATP + CoA + octadecenoate (n-C18:1) → AMP + Octadecenoyl-CoA (n-C18:1CoA) + Diphosphate in the cytosol. C181 Fatty Acid Activation (EC 6.2.1.3), encoded by WP_001532413.1 or SA56_RS16705.
- ATP + CoA + Fatty acid (Anteiso-C15:0) ⇌ fa4coa,Anteiso-C15:0 CoA Anteisopentadecanoyl-CoA + AMP + Diphosphate in the cytosol. fatty-acid--CoA ligase (ANTEISO15) (EC 6.2.1.3), encoded by SA56_RS16705 or WP_001532413.1.
- ATP + CoA + Fatty acid (Anteiso-C17:0) ⇌ fa12coa,Anteiso-C17:0 CoA Anteisoheptadecanoyl-CoA + AMP + Diphosphate in the cytosol. fatty-acid--CoA ligase (ANTEISO17) (EC 6.2.1.3), encoded by WP_001532413.1 or SA56_RS16705.
- ATP + CoA + Fatty acid (Iso-C14:0) ⇌ AMP + fa1coa,Iso-C14:0 CoA Isotetradecanoyl-CoA + Diphosphate in the cytosol. fatty-acid--CoA ligase (ISO14) (EC 6.2.1.3), encoded by WP_001532413.1 or SA56_RS16705.
- ATP + CoA + Fatty acid (Iso-C15:0) ⇌ AMP + fa3coa,Iso-C15:0 CoA Isopentadecanoyl-CoA + Diphosphate in the cytosol. fatty-acid--CoA ligase (ISO15) (EC 6.2.1.3), encoded by WP_001532413.1 or SA56_RS16705.
- ATP + CoA + Fatty acid (iso-C16:0) ⇌ AMP + fa6coa,Iso-C16:0 CoA Isohexadecanoyl-CoA + Diphosphate in the cytosol. fatty-acid--CoA ligase (ISO16) (EC 6.2.1.3), encoded by WP_001532413.1 or SA56_RS16705.
- ATP + CoA + Fatty acid (Iso-C17:0) ⇌ AMP + fa11coa, Iso-C17:0 CoA Isoheptadecanoyl-CoA + Diphosphate in the cytosol. fatty-acid--CoA ligase (ISO17) (EC 6.2.1.3), encoded by SA56_RS16705 or WP_001532413.1.
- Acetoacetyl-CoA + H+ + NADH ⇌ (S)-3-hydroxybutanoyl-CoA(4-) + NAD+ in the cytosol. 3-hydroxyacyl-CoA dehydrogenase (acetoacetyl-CoA) (EC 1.1.1.35), encoded by (unknown gene and (SA56_RS24735 or SA56_RS07575)) or (SA56_RS07575 or SA56_RS24735).
- (S)-3-hydroxybutanoyl-CoA(4-) ⇌ crotonoyl-CoA(4-) + H2O in the cytosol. 3-hydroxyacyl-CoA dehydratase (3-hydroxybutanoyl-CoA) (EC 4.2.1.17), encoded by SA56_RS24735 or SA56_RS07575.
- 3-Oxohexanoyl-CoA + H+ + NADH ⇌ (S)-3-Hydroxyhexanoyl-CoA + NAD+ in the cytosol. 3-hydroxyacyl-CoA dehydrogenase (3-oxohexanoyl-CoA) (EC 1.1.1.35), encoded by (unknown gene and (SA56_RS07575 or SA56_RS24735)) or (SA56_RS07575 or SA56_RS24735).
- 3-Oxooctanoyl-CoA + H+ + NADH ⇌ (S)-3-Hydroxyoctanoyl-CoA + NAD+ in the cytosol. 3-hydroxyacyl-CoA dehydrogenase (3-oxooctanoyl-CoA) (EC 1.1.1.35), encoded by ((SA56_RS07575 or SA56_RS24735) and unknown gene) or (SA56_RS07575 or SA56_RS24735).
- (S)-3-Hydroxyoctanoyl-CoA ⇌ H2O + trans-Oct-2-enoyl-CoA in the cytosol. 3-hydroxyacyl-CoA dehydratase (3-hydroxyoctanoyl-CoA) (EC 4.2.1.17), encoded by SA56_RS24735 or SA56_RS07575.
- 3-Oxodecanoyl-CoA + H+ + NADH ⇌ (S)-3-Hydroxydecanoyl-CoA + NAD+ in the cytosol. 3-hydroxyacyl-CoA dehydrogenase (3-oxodecanoyl-CoA) (EC 1.1.1.35), encoded by ((SA56_RS24735 or SA56_RS07575) and unknown gene) or (SA56_RS24735 or SA56_RS07575).
- (S)-3-Hydroxydecanoyl-CoA ⇌ trans-Dec-2-enoyl-CoA + H2O in the cytosol. 3-hydroxyacyl-CoA dehydratase (3-hydroxydecanoyl-CoA) (EC 4.2.1.17), encoded by SA56_RS07575 or SA56_RS24735.
- 3-Oxododecanoyl-CoA + H+ + NADH ⇌ (S)-3-Hydroxydodecanoyl-CoA + NAD+ in the cytosol. 3-hydroxyacyl-CoA dehydrogenase (3-oxododecanoyl-CoA) (EC 1.1.1.35), encoded by ((SA56_RS07575 or SA56_RS24735) and unknown gene) or (SA56_RS07575 or SA56_RS24735).
- (S)-3-Hydroxydodecanoyl-CoA ⇌ trans-Dodec-2-enoyl-CoA + H2O in the cytosol. 3-hydroxyacyl-CoA dehydratase (3-hydroxydodecanoyl-CoA) (EC 4.2.1.17), encoded by SA56_RS07575 or SA56_RS24735.
- 3-Oxotetradecanoyl-CoA + H+ + NADH ⇌ (S)-3-Hydroxytetradecanoyl-CoA + NAD+ in the cytosol. 3-hydroxyacyl-CoA dehydrogenase (3-oxotetradecanoyl-CoA) (EC 1.1.1.35), encoded by (unknown gene and (SA56_RS24735 or SA56_RS07575)) or (SA56_RS07575 or SA56_RS24735).
- (S)-3-Hydroxytetradecanoyl-CoA ⇌ H2O + trans-Tetradec-2-enoyl-CoA in the cytosol. 3-hydroxyacyl-CoA dehydratase (3-hydroxytetradecanoyl-CoA) (EC 4.2.1.17), encoded by SA56_RS07575 or SA56_RS24735.
- 3-oxopalmitoyl-CoA(4-) + H+ + NADH ⇌ (S)-3-Hydroxyhexadecanoyl-CoA + NAD+ in the cytosol. 3-hydroxyacyl-CoA dehydrogenase (3-oxohexadecanoyl-CoA) (EC 1.1.1.35), encoded by ((SA56_RS24735 or SA56_RS07575) and unknown gene) or (SA56_RS07575 or SA56_RS24735).
- (S)-3-Hydroxyhexadecanoyl-CoA ⇌ H2O + trans-Hexadec-2-enoyl-CoA in the cytosol. 3-hydroxyacyl-CoA dehydratase (3-hydroxyhexadecanoyl-CoA) (EC 4.2.1.17), encoded by SA56_RS24735 or SA56_RS07575.
- (3S)-3-Hydroxyadipyl-CoA + NAD+ → H+ + NADH + 3-Oxoadipyl-CoA in the cytosol. 3-hydroxyadipyl-CoA dehydrogenase (NADH) (EC 1.1.1.35), encoded by ((SA56_RS24735 or SA56_RS07575) and unknown gene) or (SA56_RS07575 or SA56_RS24735).
- Acetyl-ACP + H+ + Malonyl-[acyl-carrier protein] → acyl carrier protein + Acetoacetyl-ACP + CO2 in the cytosol. beta-ketoacyl-ACP synthase (EC 2.3.1.41), encoded by (SA56_RS20615 and SA56_RS20595) or SA56_RS07525.
- Acetoacetyl-ACP + H+ + NADPH ⇌ (3R)-3-Hydroxyacyl-[acyl-carrier protein] + NADP+ in the cytosol. 3-oxoacyl-[acyl-carrier-protein] reductase (n-C4:0) (EC 1.1.1.100), encoded by SA56_RS20605.
- (3R)-3-Hydroxyacyl-[acyl-carrier protein] → But-2-enoyl-[acyl-carrier protein] + H2O in the cytosol. 3-hydroxyacyl-[acyl-carrier-protein] dehydratase (n-C4:0) (EC 4.2.1.59), no gene assigned.
- But-2-enoyl-[acyl-carrier protein] + H+ + NADH → Butyryl-ACP (n-C4:0ACP) + NAD+ in the cytosol. enoyl-[acyl-carrier-protein] reductase (NADH) (n-C4:0) (EC 1.3.1.9), encoded by SA56_RS18410.
- Butyryl-ACP (n-C4:0ACP) + H+ + Malonyl-[acyl-carrier protein] → 3-Oxohexanoyl-[acyl-carrier protein] + acyl carrier protein + CO2 in the cytosol. 3-oxoacyl-[acyl-carrier-protein] synthase (n-C6:0) (EC 2.3.1.41), encoded by (SA56_RS20615 and SA56_RS20595) or SA56_RS07525.
- 3-Oxohexanoyl-[acyl-carrier protein] + H+ + NADPH ⇌ (R)-3-Hydroxyhexanoyl-[acyl-carrier protein] + NADP+ in the cytosol. 3-oxoacyl-[acyl-carrier-protein] reductase (n-C6:0) (EC 1.1.1.100), encoded by SA56_RS20605.
- (R)-3-Hydroxyhexanoyl-[acyl-carrier protein] → H2O + trans-Hex-2-enoyl-[acyl-carrier protein] in the cytosol. 3-hydroxyacyl-[acyl-carrier-protein] dehydratase (n-C6:0) (EC 4.2.1.59), no gene assigned.
- H+ + NADH + trans-Hex-2-enoyl-[acyl-carrier protein] → Hexanoyl-ACP (n-C6:0ACP) + NAD+ in the cytosol. enoyl-[acyl-carrier-protein] reductase (NADH) (n-C6:0) (EC 1.3.1.9), encoded by SA56_RS18410.
- H+ + Hexanoyl-ACP (n-C6:0ACP) + Malonyl-[acyl-carrier protein] → 3-Oxooctanoyl-[acyl-carrier protein] + acyl carrier protein + CO2 in the cytosol. 3-oxoacyl-[acyl-carrier-protein] synthase (n-C8:0) (EC 2.3.1.41), encoded by (SA56_RS20595 and SA56_RS20615) or SA56_RS07525.
- 3-Oxooctanoyl-[acyl-carrier protein] + H+ + NADPH ⇌ (R)-3-Hydroxyoctanoyl-[acyl-carrier protein] + NADP+ in the cytosol. 3-oxoacyl-[acyl-carrier-protein] reductase (n-C8:0) (EC 1.1.1.100), encoded by SA56_RS20605.
- (R)-3-Hydroxyoctanoyl-[acyl-carrier protein] → H2O + trans-Oct-2-enoyl-[acyl-carrier protein] in the cytosol. 3-hydroxyacyl-[acyl-carrier-protein] dehydratase (n-C8:0) (EC 4.2.1.59), no gene assigned.
- H+ + NADH + trans-Oct-2-enoyl-[acyl-carrier protein] → NAD+ + Octanoyl-ACP (n-C8:0ACP) in the cytosol. enoyl-[acyl-carrier-protein] reductase (NADH) (n-C8:0) (EC 1.3.1.9), encoded by SA56_RS18410.
- H+ + Malonyl-[acyl-carrier protein] + Octanoyl-ACP (n-C8:0ACP) → 3-Oxodecanoyl-[acyl-carrier protein] + acyl carrier protein + CO2 in the cytosol. 3-oxoacyl-[acyl-carrier-protein] synthase (n-C10:0) (EC 2.3.1.41), encoded by (SA56_RS20615 and SA56_RS20595) or SA56_RS07525.
- 3-Oxodecanoyl-[acyl-carrier protein] + H+ + NADPH ⇌ (R)-3-Hydroxydecanoyl-[acyl-carrier protein] + NADP+ in the cytosol. 3-oxoacyl-[acyl-carrier-protein] reductase (n-C10:0) (EC 1.1.1.100), encoded by SA56_RS20605.
- (R)-3-Hydroxydecanoyl-[acyl-carrier protein] → H2O + trans-Dec-2-enoyl-[acyl-carrier protein] in the cytosol. 3-hydroxyacyl-[acyl-carrier-protein] dehydratase (n-C10:0) (EC 4.2.1.59), no gene assigned.
- H+ + NADH + trans-Dec-2-enoyl-[acyl-carrier protein] → Decanoyl-ACP (n-C10:0ACP) + NAD+ in the cytosol. enoyl-[acyl-carrier-protein] reductase (NADH) (n-C10:0) (EC 1.3.1.9), encoded by SA56_RS18410.
- Decanoyl-ACP (n-C10:0ACP) + H+ + Malonyl-[acyl-carrier protein] → 3-Oxododecanoyl-[acyl-carrier protein] + acyl carrier protein + CO2 in the cytosol. 3-oxoacyl-[acyl-carrier-protein] synthase (n-C12:0) (EC 2.3.1.41), encoded by (SA56_RS20615 and SA56_RS20595) or SA56_RS07525.
- 3-Oxododecanoyl-[acyl-carrier protein] + H+ + NADPH ⇌ (R)-3-Hydroxydodecanoyl-[acyl-carrier protein] + NADP+ in the cytosol. 3-oxoacyl-[acyl-carrier-protein] reductase (n-C12:0) (EC 1.1.1.100), encoded by SA56_RS20605.
- (R)-3-Hydroxydodecanoyl-[acyl-carrier protein] → H2O + trans-Dodec-2-enoyl-[acyl-carrier protein] in the cytosol. 3-hydroxyacyl-[acyl-carrier-protein] dehydratase (n-C12:0) (EC 4.2.1.59), no gene assigned.
- H+ + NADH + trans-Dodec-2-enoyl-[acyl-carrier protein] → Dodecanoyl-ACP (n-C12:0ACP) + NAD+ in the cytosol. enoyl-[acyl-carrier-protein] reductase (NADH) (n-C12:0) (EC 1.3.1.9), encoded by SA56_RS18410.
- Dodecanoyl-ACP (n-C12:0ACP) + H+ + Malonyl-[acyl-carrier protein] → 3-Oxotetradecanoyl-[acyl-carrier protein] + acyl carrier protein + CO2 in the cytosol. 3-oxoacyl-[acyl-carrier-protein] synthase (n-C14:0) (EC 2.3.1.41), encoded by (SA56_RS20595 and SA56_RS20615) or SA56_RS07525.
- 3-Oxotetradecanoyl-[acyl-carrier protein] + H+ + NADPH ⇌ (R)-3-Hydroxytetradecanoyl-[acyl-carrier protein] + NADP+ in the cytosol. 3-oxoacyl-[acyl-carrier-protein] reductase (n-C14:0) (EC 1.1.1.100), encoded by SA56_RS20605.
- (R)-3-Hydroxytetradecanoyl-[acyl-carrier protein] → H2O + trans-Tetradec-2-enoyl-[acyl-carrier protein] in the cytosol. 3-hydroxyacyl-[acyl-carrier-protein] dehydratase (n-C14:0) (EC 4.2.1.59), no gene assigned.
- H+ + NADH + trans-Tetradec-2-enoyl-[acyl-carrier protein] → Myristoyl-ACP (n-C14:0ACP) + NAD+ in the cytosol. enoyl-[acyl-carrier-protein] reductase (NADH) (n-C14:0) (EC 1.3.1.9), encoded by SA56_RS18410.
- H+ + Malonyl-[acyl-carrier protein] + Myristoyl-ACP (n-C14:0ACP) → 3-Oxohexadecanoyl-[acyl-carrier protein] + acyl carrier protein + CO2 in the cytosol. 3-oxoacyl-[acyl-carrier-protein] synthase (n-C16:0) (EC 2.3.1.41), encoded by (SA56_RS20595 and SA56_RS20615) or SA56_RS07525.
- 3-Oxohexadecanoyl-[acyl-carrier protein] + H+ + NADPH ⇌ R-3-hydroxypalmitoyl-[acyl-carrier protein] + NADP+ in the cytosol. 3-oxoacyl-[acyl-carrier-protein] reductase (n-C16:0) (EC 1.1.1.100), encoded by SA56_RS20605.
- R-3-hydroxypalmitoyl-[acyl-carrier protein] → H2O + trans-Hexadec-2-enoyl-[acyl-carrier protein] in the cytosol. 3-hydroxyacyl-[acyl-carrier-protein] dehydratase (n-C16:0) (EC 4.2.1.59), no gene assigned.
- H+ + NADH + trans-Hexadec-2-enoyl-[acyl-carrier protein] → NAD+ + Palmitoyl-ACP (n-C16:0ACP) in the cytosol. enoyl-[acyl-carrier-protein] reductase (NADH) (n-C16:0) (EC 1.3.1.9), encoded by SA56_RS18410.
- H+ + Malonyl-[acyl-carrier protein] + Palmitoyl-ACP (n-C16:0ACP) → 3-Oxooctadecanoyl-[acyl-carrier protein] + acyl carrier protein + CO2 in the cytosol. 3-oxoacyl-[acyl-carrier-protein] synthase (n-C18:0) (EC 2.3.1.41), encoded by SA56_RS20615 and SA56_RS20595.
- 3-Oxooctadecanoyl-[acyl-carrier protein] + H+ + NADPH ⇌ (R)-3-Hydroxyoctadecanoyl-[acyl-carrier protein] + NADP+ in the cytosol. 3-oxoacyl-[acyl-carrier-protein] reductase (n-C18:0) (EC 1.1.1.100), encoded by SA56_RS20605.
- (R)-3-Hydroxyoctadecanoyl-[acyl-carrier protein] → H2O + trans-octadec-2-enoyl-[acyl-carrier protein] in the cytosol. 3-hydroxyacyl-[acyl-carrier-protein] dehydratase (n-C18:0) (EC 4.2.1.59), no gene assigned.
- H+ + NADH + trans-octadec-2-enoyl-[acyl-carrier protein] → NAD+ + Octadecanoyl-ACP (n-C18:0ACP) in the cytosol. enoyl-[acyl-carrier-protein] reductase (NADH) (n-C18:0) (EC 1.3.1.9), encoded by SA56_RS18410.
- docosanoylcoa + H2O ⇌ CoA + Behenic acid + H+ in the cytosol. Palmitoyl Coenzyme A Hydrolase, encoded by WP_000425488.1 or SA56_RS21105.
- H2O + tetracosanoyl-CoA (n-C24:0CoA) ⇌ CoA + H+ + lignocerate in the cytosol. Palmitoyl Coenzyme A Hydrolase (EC 3.1.2.2), encoded by SA56_RS21105 or WP_000425488.1.
- H2O + nervonyl coenzyme A ⇌ CoA + H+ + nervonate in the cytosol. RE3237, encoded by WP_000425488.1 or SA56_RS21105.
- 11-cis-eicosenoyl-CoA + H2O ⇌ Eicosenoic acid + CoA + H+ in the cytosol. RE3238, encoded by WP_000425488.1 or SA56_RS21105.
- cis-13-docosenoyl-CoA + H2O ⇌ CoA + docosenoic acid (C22:1) + H+ in the cytosol. RE3239, encoded by WP_000425488.1 or SA56_RS21105.

Genes: SA56_RS20605, SA56_RS20615, SA56_RS20595, SA56_RS07525, SA56_RS18410, SA56_RS24735, SA56_RS07575, WP_001532413.1, SA56_RS16705, WP_000425488.1, SA56_RS21105